Cholesterol metabolism in Staphylococcus aureus KT 314250
Subsystem of AGORA2 Staphylococcus aureus KT 314250, a genome-scale metabolic model of Staphylococcus aureus KT 314250, version 2.01. It holds 6 reactions and 5 genes.

- Dimethylallyl diphosphate + Isopentenyl diphosphate -> Geranyl diphosphate + Diphosphate in the cytosol. Dimethylallyltranstransferase (EC 2.5.1.1), encoded by C429_RS07405 and unknown genes.
- Geranyl diphosphate + Isopentenyl diphosphate -> Farnesyl diphosphate + Diphosphate in the cytosol. Geranyltranstransferase (EC 2.5.1.10), encoded by unknown gene and C429_RS07405 and unknown genes.
- 2 Farnesyl diphosphate -> Dehydrosqualene + 2 Diphosphate in the cytosol. farnesyl-diphosphate:farnesyl-diphosphate farnesyltransferase (4,4-diapophytoene forming), encoded by C429_RS09075.
- Farnesyl diphosphate + Isopentenyl diphosphate -> 2-trans,6-trans,10-trans-geranylgeranyl diphosphate(3-) + Diphosphate in the cytosol. Farnesyltranstransferase (EC 2.5.1.29), encoded by C429_RS12205 or C429_RS12215.
- Farnesyl diphosphate + Isopentenyl diphosphate -> Diphosphate + trans,trans,cis-Geranylgeranyl diphosphate in the cytosol. Farnesyltranstransferase (Trans, Trans, Cis-Geranylgeranyl Diphosphate-Generating) (EC 2.5.1.-), encoded by C429_RS12890.
- CoA + (R)-mevalonate + 2 NADP+ <-> 2 H+ + Hydroxymethylglutaryl-CoA + 2 NADPH in the cytosol. (R)-Mevalonate:NADP+ Oxidoreductase (Coa Acylating) (EC 1.1.1.34), no gene assigned.